A KEGG organism pathway
Organism: Mycobacterium novum (Prokaryotes > Bacteria > Actinomycetota > Mycobacterium)
Derived from the reference map by orthology, which does not show that the pathway is active here.
Only part of this genome's gene assignments is listed here.

Reaction sequence 1:
(1) D-Fructose 6-phosphate => D-Glucosamine 6-phosphate. L-Glutamine + D-Fructose 6-phosphate <=> L-Glutamate + D-Glucosamine 6-phosphate (R00768, EC 2.6.1.16). Catalysed by glutamine---fructose-6-phosphate transaminase (isomerizing): glmS (MNVM_28210).
(2) D-Glucosamine 6-phosphate => alpha-D-Glucosamine 1-phosphate. alpha-D-Glucosamine 1-phosphate <=> D-Glucosamine 6-phosphate (R02060, EC 5.4.2.10). Catalysed by phosphoglucosamine mutase: glmM (MNVM_28070).
(3) alpha-D-Glucosamine 1-phosphate => N-Acetyl-alpha-D-glucosamine 1-phosphate. Acetyl-CoA + alpha-D-Glucosamine 1-phosphate <=> CoA + N-Acetyl-alpha-D-glucosamine 1-phosphate (R05332, EC 2.3.1.157). Catalysed by bifunctional UDP-N-acetylglucosamine pyrophosphorylase / glucosamine-1-phosphate N-acetyltransferase: glmU (MNVM_08590).
(4) N-Acetyl-alpha-D-glucosamine 1-phosphate => UDP-N-acetyl-alpha-D-glucosamine. UTP + N-Acetyl-alpha-D-glucosamine 1-phosphate <=> Diphosphate + UDP-N-acetyl-alpha-D-glucosamine (R00416, EC 2.7.7.23). Catalysed by bifunctional UDP-N-acetylglucosamine pyrophosphorylase / glucosamine-1-phosphate N-acetyltransferase: glmU.
(5) UDP-N-acetyl-alpha-D-glucosamine => UDP-N-acetyl-3-(1-carboxyvinyl)-D-glucosamine. Phosphoenolpyruvate + UDP-N-acetyl-alpha-D-glucosamine <=> UDP-N-acetyl-3-(1-carboxyvinyl)-D-glucosamine + Orthophosphate (R00660, EC 2.5.1.7). Catalysed by UDP-N-acetylglucosamine 1-carboxyvinyltransferase: murA (MNVM_05440).
(6) UDP-N-acetyl-3-(1-carboxyvinyl)-D-glucosamine => UDP-N-acetylmuramate. UDP-N-acetylmuramate + NAD+ <=> UDP-N-acetyl-3-(1-carboxyvinyl)-D-glucosamine + NADH + H+ (R03191, EC 1.3.1.98). Catalysed by UDP-N-acetylmuramate dehydrogenase: murB (MNVM_13500). Alternatively: UDP-N-acetylmuramate + NADP+ <=> UDP-N-acetyl-3-(1-carboxyvinyl)-D-glucosamine + NADPH + H+ (R03192, EC 1.3.1.98). Catalysed by UDP-N-acetylmuramate dehydrogenase: murB.

Reaction sequence 2:
(1) D-Glucose 1-phosphate => dTDP-glucose. dTTP + D-Glucose 1-phosphate <=> Diphosphate + dTDP-glucose (R02328, EC 2.7.7.24). Catalysed by glucose-1-phosphate thymidylyltransferase: rmlA (MNVM_14940).
(2) dTDP-glucose => dTDP-4-oxo-6-deoxy-D-glucose. dTDP-glucose <=> dTDP-4-oxo-6-deoxy-D-glucose + H2O (R06513, EC 4.2.1.46). Catalysed by dTDP-glucose 4,6-dehydratase: rmlB (MNVM_27870).
(3) dTDP-4-oxo-6-deoxy-D-glucose <=> dTDP-4-dehydro-beta-L-rhamnose (R06514, EC 5.1.3.13). Catalysed by dTDP-4-dehydrorhamnose 3,5-epimerase: rmlC (MNVM_27860).
(4) dTDP-4-dehydro-beta-L-rhamnose => dTDP-L-rhamnose. dTDP-L-rhamnose + NADP+ <=> dTDP-4-dehydro-beta-L-rhamnose + NADPH + H+ (R02777, EC 1.1.1.133). Catalysed by dTDP-4-dehydrorhamnose reductase: rmlD (MNVM_30520).

Reaction sequence 3:
(1) D-Fructose 6-phosphate <=> D-Mannose 6-phosphate. D-Mannose 6-phosphate <=> D-Fructose 6-phosphate (R00772, EC 5.3.1.8). Catalysed by mannose-6-phosphate isomerase: manA (MNVM_30650).
(2) D-Mannose 6-phosphate <=> D-Mannose 1-phosphate (R01818, EC 5.4.2.8). Catalysed by phosphomannomutase: pmmB (MNVM_29370), manB (MNVM_30630).
(3) D-Mannose 1-phosphate => GDP-mannose. GTP + D-Mannose 1-phosphate <=> Diphosphate + GDP-mannose (R00885, EC 2.7.7.13). Catalysed by mannose-1-phosphate guanylyltransferase: rmlA2 (MNVM_30540).

Reaction sequence 4:
(1) alpha-D-Galactose => alpha-D-Galactose 1-phosphate. ATP + alpha-D-Galactose <=> ADP + alpha-D-Galactose 1-phosphate (R01092, EC 2.7.1.6). Catalysed by galactokinase: galK (MNVM_12510).
(2) alpha-D-Galactose 1-phosphate => UDP-alpha-D-galactose. UDP-glucose + alpha-D-Galactose 1-phosphate <=> D-Glucose 1-phosphate + UDP-alpha-D-galactose (R00955, EC 2.7.7.12). Catalysed by UDPglucose--hexose-1-phosphate uridylyltransferase: galT (MNVM_12520).

Reaction sequence 5:
(1) UDP-glucose <=> UDP-alpha-D-galactose (R00291, EC 5.1.3.2). Catalysed by UDP-glucose 4-epimerase: MNVM_13250, galE1 (MNVM_22800).
(2) UDP-alpha-D-galactose <=> UDP-alpha-D-galactofuranose (R00505, EC 5.4.99.9). Catalysed by UDP-galactopyranose mutase: glf (MNVM_20570).

Reaction sequence 6 (genes listed for only part of it):
(1) alpha-D-Glucose => alpha-D-Glucose 6-phosphate. ATP + alpha-D-Glucose <=> ADP + alpha-D-Glucose 6-phosphate (R01786, EC 2.7.1.2). Catalysed by glucokinase: MNVM_11600. Alternatively: Polyphosphate + alpha-D-Glucose <=> Polyphosphate + alpha-D-Glucose 6-phosphate (R02189, EC 2.7.1.63). Catalysed by polyphosphate glucokinase: MNVM_36040.
(2) alpha-D-Glucose 6-phosphate => D-Glucose 1-phosphate. Reaction R00959.
(3) D-Glucose 1-phosphate => UDP-glucose. UTP + D-Glucose 1-phosphate <=> Diphosphate + UDP-glucose (R00289, EC 2.7.7.9). Catalysed by UTP--glucose-1-phosphate uridylyltransferase: galU (MNVM_09010).

Further reactions:
- D-Glucose 1-phosphate => ADP-glucose. ATP + D-Glucose 1-phosphate <=> Diphosphate + ADP-glucose (R00948, EC 2.7.7.27). Catalysed by glucose-1-phosphate adenylyltransferase: glgC (MNVM_06450).
- alpha-D-Glucose 6-phosphate <=> D-Fructose 6-phosphate (R13199, EC 5.3.1.9). Catalysed by glucose-6-phosphate isomerase: pgi (MNVM_09490).
- UDP-L-arabinose <=> UDP-L-arabinofuranose (R09009, EC 5.4.99.9). Catalysed by UDP-galactopyranose mutase: glf.

The pathway described above: Biosynthesis of nucleotide sugars - Mycobacterium novum
KEGG pathway mnm01250
Class: Pathway map

Modules complete in this genome:
- UDP-Gal biosynthesis, Gal => UDP-Gal (M00554)
- dTDP-L-Rha biosynthesis, Glc-1P => dTDP-L-Rha (M00793)
- UDP-GlcNAc biosynthesis, prokaryotes, Fru-6P => UDP-GlcNAc (M00909)
- UDP-MurNAc biosynthesis, Fru-6P => UDP-MurNAc (M00995)
- UDP-Galf biosynthesis, UDP-Glc => UDP-Galf (M01004)
- GDP-Man biosynthesis, Fru-6P => GDP-Man (M01000)
